Pyruvate metabolism in an organism or community that the file does not name
Subsystem of acIB-AMD-7 (celawson87/reverseEcology), a genome-scale metabolic model of an organism or community that the file does not name. It holds 4 reactions and 6 genes.
The model file names no subsystems; reactions are grouped by the subsystem or pathway that their identifiers have in BiGG, VMH, KEGG or MetaCyc, so a group may be only a fragment of its pathway.

1. S-(2-Hydroxyacyl)glutathione hydrolase, EC 3.1.2.6
   H2O + (R)-S-Lactoylglutathione → GSH + H+ + D-Lactate  (cytosol)
   Genes: acIB-AMD-7_CDS_1013

2. (S)-Malate:NADP+ oxidoreductase(oxaloacetate-decarboxylating), EC 1.1.1.40
   NADP + L-Malate → NADPH + CO2 + Pyruvate  (cytosol)
   Genes: acIB-AMD-7_CDS_1057

3. (S)-Lactate:ferricytochrome-c 2-oxidoreductase, EC 1.1.2.3
   2 Cytochrome c3+ + L-Lactate ⇌ Pyruvate + 2 H+ + 2 Cytochrome c2+  (cytosol)
   Genes: acIB-AMD-7_CDS_1121 or acIB-AMD-7_CDS_1908 or acIB-AMD-7_CDS_1712

4. ATP:pyruvate,orthophosphate phosphotransferase, EC 2.7.9.1
   ATP + Phosphate + Pyruvate + H+ ⇌ PPi + AMP + Phosphoenolpyruvate  (cytosol)
   Genes: acIB-AMD-7_CDS_1786

Genes: acIB-AMD-7_CDS_1013, acIB-AMD-7_CDS_1057, acIB-AMD-7_CDS_1121, acIB-AMD-7_CDS_1908, acIB-AMD-7_CDS_1712, acIB-AMD-7_CDS_1786